AGORA 1.03 Pediococcus acidilactici 7_4: Cholesterol metabolism
Organism: Pediococcus acidilactici 7_4
3 reactions and 1 gene.

1. Dimethylallyltranstransferase (DMATT), EC 2.5.1.1
   Dimethylallyl diphosphate + Isopentenyl diphosphate → Geranyl diphosphate + Diphosphate  (cytosol)
   Genes: 563194.3.peg.600

2. Geranyltranstransferase (GRTT), EC 2.5.1.10
   Geranyl diphosphate + Isopentenyl diphosphate → Farnesyl diphosphate + Diphosphate  (cytosol)
   Genes: 563194.3.peg.600

3. (R)-Mevalonate:NADP+ Oxidoreductase (Coa Acylating) (r0488)
   CoA + (R)-mevalonate + 2 NADP+ ⇌ 2 H+ + Hydroxymethylglutaryl-CoA + 2 NADPH  (cytosol)